One subsystem of bin39.mdl (vicru93/Community-scale-metabolic-modelling-in-AD), a genome-scale metabolic model of an organism or community that the file does not name: 52 reactions and 57 genes.
The model file names no subsystems; reactions are grouped by the subsystem or pathway that their identifiers have in BiGG, VMH, KEGG or MetaCyc, so a group may be only a fragment of its pathway.

1. ATP:CMP phosphotransferase, EC 2.7.4.25, 2.7.4.14
   ATP + CMP + H+ ⇌ ADP + CDP  (cytosol)
   Genes: bin39.fa_assembly.RAST.CDS.2117 and bin39.fa_assembly.RAST.CDS.2117_mRNA

2. ATP:CDP phosphotransferase, EC 2.7.4.6
   ATP + CDP ⇌ ADP + CTP  (cytosol)
   Genes: bin39.fa_assembly.RAST.CDS.1645_mRNA and bin39.fa_assembly.RAST.CDS.1645 and bin39.fa_assembly.RAST.CDS.1633 and bin39.fa_assembly.RAST.CDS.1633_mRNA

3. 2'-Deoxyuridine 5'-triphosphate:oxydized-thioredoxin 2'-oxidoreductase, EC 1.17.4.2
   CTP + trdrd → H2O + dCTP + trdox  (cytosol)

4. ATP:dCDP phosphotransferase, EC 2.7.4.6
   ATP + dCDP ⇌ ADP + dCTP  (cytosol)
   Genes: bin39.fa_assembly.RAST.CDS.1645_mRNA and bin39.fa_assembly.RAST.CDS.1645 and bin39.fa_assembly.RAST.CDS.1633 and bin39.fa_assembly.RAST.CDS.1633_mRNA

5. dCTP:cytidine 5'-phosphotransferase, EC 2.7.1.48
   dCTP + Cytidine ⇌ CMP + H+ + dCDP  (cytosol)
   Genes: (bin39.fa_assembly.RAST.CDS.1143 and bin39.fa_assembly.RAST.CDS.1143_mRNA) or (bin39.fa_assembly.RAST.CDS.2328 and bin39.fa_assembly.RAST.CDS.2328_mRNA)

6. ATP:dCMP phosphotransferase, EC 2.7.4.25, 2.7.4.14
   ATP + H+ + dCMP ⇌ ADP + dCDP  (cytosol)
   Genes: bin39.fa_assembly.RAST.CDS.2117 and bin39.fa_assembly.RAST.CDS.2117_mRNA

7. dCTP:uridine 5'-phosphotransferase, EC 2.7.1.48
   Uridine + dCTP ⇌ H+ + UMP + dCDP  (cytosol)
   Genes: (bin39.fa_assembly.RAST.CDS.1143 and bin39.fa_assembly.RAST.CDS.1143_mRNA) or (bin39.fa_assembly.RAST.CDS.2328 and bin39.fa_assembly.RAST.CDS.2328_mRNA)

8. dATP:uridine 5'-phosphotransferase, EC 2.7.1.48
   dATP + Uridine ⇌ H+ + UMP + dADP  (cytosol)
   Genes: (bin39.fa_assembly.RAST.CDS.1143 and bin39.fa_assembly.RAST.CDS.1143_mRNA) or (bin39.fa_assembly.RAST.CDS.2328 and bin39.fa_assembly.RAST.CDS.2328_mRNA)

9. Uridine 5'-monophosphate phosphohydrolase, EC 3.1.3.5
   H2O + UMP → Phosphate + Uridine  (cytosol)
   Genes: (bin39.fa_assembly.RAST.CDS.1442 and bin39.fa_assembly.RAST.CDS.218 and bin39.fa_assembly.RAST.CDS.1442_mRNA and bin39.fa_assembly.RAST.CDS.552 and bin39.fa_assembly.RAST.CDS.218_mRNA and bin39.fa_assembly.RAST.CDS.552_mRNA and bin39.fa_assembly.RAST.CDS.610 and bin39.fa_assembly.RAST.CDS.610_mRNA) or (bin39.fa_assembly.RAST.CDS.2403_mRNA and bin39.fa_assembly.RAST.CDS.2403) or (bin39.fa_assembly.RAST.CDS.677 and bin39.fa_assembly.RAST.CDS.677_mRNA)

10. dTTP:uridine 5'-phosphotransferase, EC 2.7.1.48
   Uridine + TTP → H+ + UMP + dTDP  (cytosol)
   Genes: (bin39.fa_assembly.RAST.CDS.1143 and bin39.fa_assembly.RAST.CDS.1143_mRNA) or (bin39.fa_assembly.RAST.CDS.2328 and bin39.fa_assembly.RAST.CDS.2328_mRNA)

11. dGTP:uridine 5'-phosphotransferase, EC 2.7.1.48
   dGTP + Uridine ⇌ H+ + UMP + dGDP  (cytosol)
   Genes: (bin39.fa_assembly.RAST.CDS.1143 and bin39.fa_assembly.RAST.CDS.1143_mRNA) or (bin39.fa_assembly.RAST.CDS.2328 and bin39.fa_assembly.RAST.CDS.2328_mRNA)

12. dUTP:uridine 5'-phosphotransferase, EC 2.7.1.48
   Uridine + dUTP ⇌ H+ + UMP + dUDP  (cytosol)
   Genes: (bin39.fa_assembly.RAST.CDS.1143 and bin39.fa_assembly.RAST.CDS.1143_mRNA) or (bin39.fa_assembly.RAST.CDS.2328 and bin39.fa_assembly.RAST.CDS.2328_mRNA)

13. ITP:uridine 5'-phosphotransferase, EC 2.7.1.48
   ITP + Uridine ⇌ H+ + IDP + UMP  (cytosol)
   Genes: bin39.fa_assembly.RAST.CDS.1143 and bin39.fa_assembly.RAST.CDS.1143_mRNA

14. ITP:cytidine 5'-phosphotransferase, EC 2.7.1.48
   ITP + Cytidine ⇌ CMP + H+ + IDP  (cytosol)
   Genes: bin39.fa_assembly.RAST.CDS.1143 and bin39.fa_assembly.RAST.CDS.1143_mRNA

15. dUTP:cytidine 5'-phosphotransferase, EC 2.7.1.48
   dUTP + Cytidine ⇌ CMP + H+ + dUDP  (cytosol)
   Genes: (bin39.fa_assembly.RAST.CDS.1143 and bin39.fa_assembly.RAST.CDS.1143_mRNA) or (bin39.fa_assembly.RAST.CDS.2328 and bin39.fa_assembly.RAST.CDS.2328_mRNA)

16. ATP:dUDP phosphotransferase, EC 2.7.4.6
   ATP + dUDP ⇌ ADP + dUTP  (cytosol)
   Genes: bin39.fa_assembly.RAST.CDS.1645_mRNA and bin39.fa_assembly.RAST.CDS.1645 and bin39.fa_assembly.RAST.CDS.1633 and bin39.fa_assembly.RAST.CDS.1633_mRNA

17. ATP:dUMP phosphotransferase, EC 2.7.4.4, 2.7.4.9
   ATP + H+ + dUMP ⇌ ADP + dUDP  (cytosol)
   Genes: bin39.fa_assembly.RAST.CDS.1708_mRNA and bin39.fa_assembly.RAST.CDS.1609_mRNA and bin39.fa_assembly.RAST.CDS.1708 and bin39.fa_assembly.RAST.CDS.1609

18. dGTP:cytidine 5'-phosphotransferase, EC 2.7.1.48
   dGTP + Cytidine ⇌ CMP + H+ + dGDP  (cytosol)
   Genes: (bin39.fa_assembly.RAST.CDS.1143 and bin39.fa_assembly.RAST.CDS.1143_mRNA) or (bin39.fa_assembly.RAST.CDS.2328 and bin39.fa_assembly.RAST.CDS.2328_mRNA)

19. ATP:dTDP phosphotransferase, EC 2.7.4.6
   ATP + dTDP ⇌ ADP + TTP  (cytosol)
   Genes: bin39.fa_assembly.RAST.CDS.1645_mRNA and bin39.fa_assembly.RAST.CDS.1645 and bin39.fa_assembly.RAST.CDS.1633 and bin39.fa_assembly.RAST.CDS.1633_mRNA

20. dTTP:cytidine 5'-phosphotransferase, EC 2.7.1.48
   TTP + Cytidine → CMP + H+ + dTDP  (cytosol)
   Genes: (bin39.fa_assembly.RAST.CDS.1143 and bin39.fa_assembly.RAST.CDS.1143_mRNA) or (bin39.fa_assembly.RAST.CDS.2328 and bin39.fa_assembly.RAST.CDS.2328_mRNA)

21. ATP:dTMP phosphotransferase, EC 2.7.4.13, 2.7.4.12, 2.7.4.9
   ATP + H+ + dTMP ⇌ ADP + dTDP  (cytosol)
   Genes: bin39.fa_assembly.RAST.CDS.1708_mRNA and bin39.fa_assembly.RAST.CDS.1609_mRNA and bin39.fa_assembly.RAST.CDS.1708 and bin39.fa_assembly.RAST.CDS.1609

22. UTP:uridine 5'-phosphotransferase, EC 2.7.1.48
   UTP + Uridine → UDP + H+ + UMP  (cytosol)
   Genes: (bin39.fa_assembly.RAST.CDS.1143 and bin39.fa_assembly.RAST.CDS.1143_mRNA) or (bin39.fa_assembly.RAST.CDS.2328 and bin39.fa_assembly.RAST.CDS.2328_mRNA)

23. Uridine:phosphate alpha-D-ribosyltransferase, EC 2.4.2.3, 2.4.2.2
   Phosphate + Uridine ⇌ Uracil + Ribose 1-phosphate  (cytosol)
   Genes: bin39.fa_assembly.RAST.CDS.2274 and bin39.fa_assembly.RAST.CDS.2274_mRNA

24. uracil hydro-lyase (adding D-ribose 5-phosphate;pseudouridine-5'-phosphate-forming), EC 4.2.1.70, 3.2.-.-
   Uracil + ribose-5-phosphate → H2O + Pseudouridine 5'-phosphate  (cytosol)
   Genes: bin39.fa_assembly.RAST.CDS.1899_mRNA and bin39.fa_assembly.RAST.CDS.1899

25. UMP:diphosphate phospho-alpha-D-ribosyltransferase, EC 2.4.2.9
   Uracil + PRPP → PPi + H+ + UMP  (cytosol)
   Genes: bin39.fa_assembly.RAST.CDS.1871_mRNA and bin39.fa_assembly.RAST.CDS.1954 and bin39.fa_assembly.RAST.CDS.1871 and bin39.fa_assembly.RAST.CDS.1954_mRNA

26. Uridine ribohydrolase, EC 3.2.2.8, 3.2.2.3
   Uracil + D-Ribose → H2O + Uridine  (cytosol)

27. GTP:uridine 5'-phosphotransferase, EC 2.7.1.48
   GTP + Uridine → GDP + H+ + UMP  (cytosol)
   Genes: bin39.fa_assembly.RAST.CDS.1143 and bin39.fa_assembly.RAST.CDS.1143_mRNA

28. ATP:uridine 5'-phosphotransferase, EC 2.7.1.48
   ATP + Uridine → ADP + H+ + UMP  (cytosol)
   Genes: bin39.fa_assembly.RAST.CDS.1143 and bin39.fa_assembly.RAST.CDS.1143_mRNA

29. dATP:cytidine 5'-phosphotransferase, EC 2.7.1.48
   dATP + Cytidine ⇌ CMP + H+ + dADP  (cytosol)
   Genes: (bin39.fa_assembly.RAST.CDS.1143 and bin39.fa_assembly.RAST.CDS.1143_mRNA) or (bin39.fa_assembly.RAST.CDS.2328 and bin39.fa_assembly.RAST.CDS.2328_mRNA)

30. NADPH:oxidized-thioredoxin oxidoreductase, EC 1.6.4.5, 1.8.1.9
   NADPH + H+ + trdox ⇌ NADP + trdrd  (cytosol)
   Genes: bin39.fa_assembly.RAST.CDS.2201 and bin39.fa_assembly.RAST.CDS.2201_mRNA

31. ATP:2'-deoxy-5-hydroxymethylcytidine-5'-diphosphate phosphotransferase, EC 2.7.4.6
   ATP + 2'-Deoxy-5-hydroxymethylcytidine-5'-diphosphate → ADP + 2'-Deoxy-5-hydroxymethylcytidine-5'-triphosphate  (cytosol)
   Genes: bin39.fa_assembly.RAST.CDS.1645_mRNA and bin39.fa_assembly.RAST.CDS.1645 and bin39.fa_assembly.RAST.CDS.1633 and bin39.fa_assembly.RAST.CDS.1633_mRNA

32. 2'-Deoxycytidine 5'-monophosphate phosphohydrolase, EC 3.1.3.5, 3.1.3.-
   H2O + dCMP → Phosphate + Deoxycytidine  (cytosol)
   Genes: (bin39.fa_assembly.RAST.CDS.1442 and bin39.fa_assembly.RAST.CDS.218 and bin39.fa_assembly.RAST.CDS.1442_mRNA and bin39.fa_assembly.RAST.CDS.552 and bin39.fa_assembly.RAST.CDS.218_mRNA and bin39.fa_assembly.RAST.CDS.552_mRNA and bin39.fa_assembly.RAST.CDS.610 and bin39.fa_assembly.RAST.CDS.610_mRNA) or (bin39.fa_assembly.RAST.CDS.2403_mRNA and bin39.fa_assembly.RAST.CDS.2403) or (bin39.fa_assembly.RAST.CDS.677 and bin39.fa_assembly.RAST.CDS.677_mRNA)

33. Deoxycytidine aminohydrolase, EC 3.5.4.5, 3.5.4.14
   H2O + H+ + Deoxycytidine → NH3 + Deoxyuridine  (cytosol)
   Genes: bin39.fa_assembly.RAST.CDS.1222 and bin39.fa_assembly.RAST.CDS.2229 and bin39.fa_assembly.RAST.CDS.2229_mRNA and bin39.fa_assembly.RAST.CDS.1222_mRNA

34. dCMP aminohydrolase, EC 3.5.4.12
   H2O + H+ + dCMP → NH3 + dUMP  (cytosol)
   Genes: bin39.fa_assembly.RAST.CDS.679

35. 2'-Deoxyuridine 5'-monophosphate phosphohydrolase, EC 3.1.3.5
   H2O + dUMP → Phosphate + Deoxyuridine  (cytosol)
   Genes: (bin39.fa_assembly.RAST.CDS.1442 and bin39.fa_assembly.RAST.CDS.218 and bin39.fa_assembly.RAST.CDS.1442_mRNA and bin39.fa_assembly.RAST.CDS.552 and bin39.fa_assembly.RAST.CDS.218_mRNA and bin39.fa_assembly.RAST.CDS.552_mRNA and bin39.fa_assembly.RAST.CDS.610 and bin39.fa_assembly.RAST.CDS.610_mRNA) or (bin39.fa_assembly.RAST.CDS.2403_mRNA and bin39.fa_assembly.RAST.CDS.2403) or (bin39.fa_assembly.RAST.CDS.677 and bin39.fa_assembly.RAST.CDS.677_mRNA)

36. 5,10-Methylenetetrahydrofolate:dUMP C-methyltransferase, EC 2.1.1.45
   5-10-Methylenetetrahydrofolate + dUMP → dTMP + Dihydrofolate  (cytosol)
   Genes: bin39.fa_assembly.RAST.CDS.1630 and bin39.fa_assembly.RAST.CDS.1630_mRNA

37. Thymidylate 5'-phosphohydrolase, EC 3.1.3.5, 3.1.3.35
   H2O + dTMP → Phosphate + Thymidine  (cytosol)
   Genes: (bin39.fa_assembly.RAST.CDS.1442 and bin39.fa_assembly.RAST.CDS.218 and bin39.fa_assembly.RAST.CDS.1442_mRNA and bin39.fa_assembly.RAST.CDS.552 and bin39.fa_assembly.RAST.CDS.218_mRNA and bin39.fa_assembly.RAST.CDS.552_mRNA and bin39.fa_assembly.RAST.CDS.610 and bin39.fa_assembly.RAST.CDS.610_mRNA) or (bin39.fa_assembly.RAST.CDS.2403_mRNA and bin39.fa_assembly.RAST.CDS.2403) or (bin39.fa_assembly.RAST.CDS.677 and bin39.fa_assembly.RAST.CDS.677_mRNA)

38. (S)-Dihydroorotate amidohydrolase, EC 3.5.2.3
   H2O + S-Dihydroorotate ⇌ H+ + N-Carbamoyl-L-aspartate  (cytosol)
   Genes: bin39.fa_assembly.RAST.CDS.1098 and bin39.fa_assembly.RAST.CDS.1098_mRNA

39. Cytidine-5'-monophosphate phosphohydrolase, EC 3.1.3.5, 3.1.3.91
   H2O + CMP → Phosphate + Cytidine  (cytosol)
   Genes: (bin39.fa_assembly.RAST.CDS.1442 and bin39.fa_assembly.RAST.CDS.218 and bin39.fa_assembly.RAST.CDS.1442_mRNA and bin39.fa_assembly.RAST.CDS.552 and bin39.fa_assembly.RAST.CDS.218_mRNA and bin39.fa_assembly.RAST.CDS.552_mRNA and bin39.fa_assembly.RAST.CDS.610 and bin39.fa_assembly.RAST.CDS.610_mRNA) or (bin39.fa_assembly.RAST.CDS.2403_mRNA and bin39.fa_assembly.RAST.CDS.2403) or (bin39.fa_assembly.RAST.CDS.677 and bin39.fa_assembly.RAST.CDS.677_mRNA)

40. GTP:cytidine 5'-phosphotransferase, EC 2.7.1.-, 2.7.1.48
   GTP + Cytidine → GDP + CMP + H+  (cytosol)
   Genes: bin39.fa_assembly.RAST.CDS.1143 and bin39.fa_assembly.RAST.CDS.1143_mRNA

41. ATP:cytidine 5'-phosphotransferase, EC 2.7.1.213, 2.7.1.-, 2.7.1.48
   ATP + Cytidine → ADP + CMP + H+  (cytosol)
   Genes: bin39.fa_assembly.RAST.CDS.1143 and bin39.fa_assembly.RAST.CDS.1143_mRNA

42. UTP:cytidine 5'-phosphotransferase, EC 2.7.1.48
   UTP + Cytidine → UDP + CMP + H+  (cytosol)
   Genes: bin39.fa_assembly.RAST.CDS.1143 and bin39.fa_assembly.RAST.CDS.1143_mRNA

43. Cytidine aminohydrolase, EC 3.5.4.5
   H2O + H+ + Cytidine → NH3 + Uridine  (cytosol)
   Genes: bin39.fa_assembly.RAST.CDS.1222 and bin39.fa_assembly.RAST.CDS.2229 and bin39.fa_assembly.RAST.CDS.2229_mRNA and bin39.fa_assembly.RAST.CDS.1222_mRNA

44. Carbamoyl-phosphate:L-aspartate carbamoyltransferase, EC 2.1.3.2
   L-Aspartate + Carbamoylphosphate → Phosphate + H+ + N-Carbamoyl-L-aspartate  (cytosol)
   Genes: bin39.fa_assembly.RAST.CDS.1099 and bin39.fa_assembly.RAST.CDS.1099_mRNA

45. (S)-dihydroorotate:NAD+ oxidoreductase, EC 1.3.1.14, 1.3.3.2
   NAD + S-Dihydroorotate ⇌ NADH + H+ + Orotate  (cytosol)
   Genes: bin39.fa_assembly.RAST.CDS.599 and bin39.fa_assembly.RAST.CDS.599_mRNA

46. Orotidine-5'-phosphate:diphosphate phospho-alpha-D-ribosyl-transferase, EC 2.4.2.10
   PRPP + Orotate → PPi + H+ + Orotidylic acid  (cytosol)
   Genes: bin39.fa_assembly.RAST.CDS.84_mRNA and bin39.fa_assembly.RAST.CDS.84

47. orotidine-5'-phosphate carboxy-lyase (UMP-forming), EC 4.1.1.23
   H+ + Orotidylic acid → CO2 + UMP  (cytosol)
   Genes: bin39.fa_assembly.RAST.CDS.85_mRNA and bin39.fa_assembly.RAST.CDS.85

48. 5,6-Dihydrouracil amidohydrolase, EC 3.5.2.2
   H2O + Hydrouracil → H+ + 3-Ureidopropanoate  (cytosol)
   Genes: bin39.fa_assembly.RAST.CDS.1485_mRNA and bin39.fa_assembly.RAST.CDS.1485

49. 5,6-Dihydrothymine amidohydrolase, EC 3.5.2.2
   H2O + Dihydrothymine → H+ + 3-Ureidoisobutyrate  (cytosol)
   Genes: bin39.fa_assembly.RAST.CDS.1485_mRNA and bin39.fa_assembly.RAST.CDS.1485

50. ATP:UDP phosphotransferase, EC 2.7.4.6
   ATP + UDP ⇌ ADP + UTP  (cytosol)
   Genes: bin39.fa_assembly.RAST.CDS.1645_mRNA and bin39.fa_assembly.RAST.CDS.1645 and bin39.fa_assembly.RAST.CDS.1633 and bin39.fa_assembly.RAST.CDS.1633_mRNA

51. UTP:L-glutamine amido-ligase (ADP-forming), EC 6.3.4.2
   H2O + ATP + L-Glutamine + UTP → ADP + Phosphate + L-Glutamate + CTP + 2 H+  (cytosol)
   Genes: bin39.fa_assembly.RAST.CDS.1320 and bin39.fa_assembly.RAST.CDS.1320_mRNA

52. UTP:ammonia ligase(ADP-forming), EC 6.3.4.2
   ATP + NH3 + UTP → ADP + Phosphate + CTP + 2 H+  (cytosol)
   Genes: bin39.fa_assembly.RAST.CDS.1320 and bin39.fa_assembly.RAST.CDS.1320_mRNA

Subsystem: Pyrimidine metabolism